One subsystem of AGORA2 Streptococcus mutans U138, a genome-scale metabolic model of Streptococcus mutans U138, version 2.01: 12 reactions and 3 genes.

1. adenosylcobyric acid synthase (glutamine-hydrolysing), EC 6.3.5.10
   Adenosyl cobyrinate diamide + 4 ATP + 4 L-glutamine + 4 H2O -> adenosyl-cobyric acid + 4 ADP + 4 L-glutamate + 4 H+ + 4 phosphate  (cytosol)
   Genes: WP_002267733.1

2. Cobinamide adenyltransferase, EC 2.5.1.17
   ATP + Cobinamide + H+ <-> Adenosyl cobinamide + triphosphate(5-)  (cytosol)

3. Adenosyl cobinamide kinase, EC 2.7.1.156
   Adenosyl cobinamide + ATP -> Adenosyl cobinamide phosphate + ADP + H+  (cytosol)

4. Adenosyl cobinamide phosphate guanyltransferase, EC 2.7.1.156
   Adenosyl cobinamide phosphate + GTP + H+ -> Adenosine-GDP-cobinamide + Diphosphate  (cytosol)

5. Adenosylcobalamin 5-phosphate synthase, EC 3.1.3.73
   Adenosine-GDP-cobinamide + N1-(alpha-D-ribosyl)-5,6-dimethylbenzimidazole -> Adenosylcobalamin + GMP + H+  (cytosol)

6. precorrin-8X methylmutase, EC 5.4.1.2
   cobalt-precorrin 8 <-> Cobyrinate  (cytosol)
   Genes: SMU60_RS07345 or I6L88_RS04035 [WP_002264266.1]

7. precorrin-8X methylmutase, EC 5.4.1.2
   H+ + Precorrin 8 -> Hydrogenobyrinate  (cytosol)
   Genes: I6L88_RS04035 [WP_002264266.1] or SMU60_RS07345

8. protoporphyrinogen oxidase (anaerobic), EC 1.3.3.4
   3 Fumarate + Protoporphyrinogen IX -> Protoporphyrin + 3 Succinate  (cytosol)

9. alpha-ribazole 5-phosphate phosphatase, EC 3.1.3.-
   N1-(5-Phospho-alpha-D-ribosyl)-5,6-dimethylbenzimidazole + H2O -> phosphate + N1-(alpha-D-ribosyl)-5,6-dimethylbenzimidazole  (cytosol)

10. uroporphyrinogen methyltransferase, EC 2.1.1.107
   2 S-Adenosyl-L-methionine + Uroporphyrinogen III -> 2 S-Adenosyl-L-homocysteine + dihydrosirohydrochlorin + H+  (cytosol)

11. sirohydrochlorin dehydrogenase (NAD), EC 1.3.1.76, 2.1.1.107
   dihydrosirohydrochlorin + NAD+ -> H+ + NADH + sirohydrochlorin  (cytosol)

12. sirohydrochlorin ferrochelatase, EC 2.1.1.107, 1.3.1.76, 4.99.1.4
   Fe2+ + sirohydrochlorin -> 3 H+ + Siroheme  (cytosol)

Subsystem: Vitamin B12 metabolism